purine deoxyribonucleosides degradation I in an organism or community that the file does not name
Subsystem of Rectum.out.p_ctg.gfa.seq.fa.len.circular.fa.179 (ParkinsonLab/ChickenGIT_modeling), a genome-scale metabolic model of an organism or community that the file does not name. It holds 3 reactions and 1 gene.

1. Deoxyguanosine:orthophosphate ribosyltransferase, EC 2.4.2.2, 2.4.2.4
   Phosphate + Deoxyguanosine <-> deoxyribose-1-phosphate + Guanine  (cytosol)
   Genes: Rectum_out_p_ctg_gfa_seq_fa_len_circular_155510_154311

2. deoxyuridine:orthophosphate 2-deoxy-D-ribosyltransferase, EC 2.4.2.2, 2.4.2.4
   Phosphate + Deoxyuridine <-> Uracil + deoxyribose-1-phosphate  (cytosol)
   Genes: Rectum_out_p_ctg_gfa_seq_fa_len_circular_155510_154311

3. Deoxyinosine:orthophosphate ribosyltransferase, EC 2.4.2.2, 2.4.2.4
   Phosphate + Deoxyinosine <-> deoxyribose-1-phosphate + HYXN  (cytosol)
   Genes: Rectum_out_p_ctg_gfa_seq_fa_len_circular_155510_154311